One subsystem of AGORA2 Streptococcus pneumoniae 459 5, a genome-scale metabolic model of Streptococcus pneumoniae 459 5, version 2.01: 15 reactions and 18 genes.

- Acetaldehyde + Coenzyme A + Nicotinamide adenine dinucleotide <-> Acetyl-CoA + proton + Nicotinamide adenine dinucleotide - reduced in the cytosol. acetaldehyde dehydrogenase (acetylating) (EC 1.2.1.10), encoded by CGSSP4595_RS12970.
- Acetyl-CoA + Carboxybiotin-carboxyl-carrier protein -> Holocarboxylase (biotin covalent bound to Lys residue of apoC) + Malonyl-CoA in the cytosol. Acetyl-CoA:carbon-dioxide ligase (ADP-forming) (EC 6.4.1.2), encoded by CGSSP4595_RS05085 and CGSSP4595_RS05090.
- Acetyl-CoA + hydrogenphosphate <-> Acetyl phosphate + Coenzyme A in the cytosol. phosphotransacetylase (EC 2.3.1.8), encoded by CGSSP4595_RS08090.
- Acetate + ATP <-> Acetyl phosphate + ADP in the cytosol. acetate kinase (EC 2.7.2.1), encoded by CGSSP4595_RS13055.
- D-Glyceraldehyde + proton + Nicotinamide adenine dinucleotide - reduced <-> Glycerol + Nicotinamide adenine dinucleotide in the cytosol. alcohol dehydrogenase (glycerol) (EC 1.1.1.1), encoded by CGSSP4595_RS12970 or CGSSP4595_RS04485 or CGSSP4595_RS12100.
- Water + (S)-lactaldehyde + Nicotinamide adenine dinucleotide -> 2 proton + L-lactate + Nicotinamide adenine dinucleotide - reduced in the cytosol. Lactaldehyde Dehydrogenase (EC 1.2.1.22), encoded by CGSSP4595_RS13675.
- 2 Ferricytochrome c + L-lactate -> 2 Ferrocytochrome C + 2 proton + Pyruvate in the cytosol. L-Lactate dehydrogenase, irreversible, encoded by CGSSP4595_RS08530.
- Coenzyme A + Pyruvate -> Acetyl-CoA + Formate in the cytosol. pyruvate formate lyase (EC 2.3.1.54), encoded by (CGSSP4595_RS04325 or CGSSP4595_RS05225) or (CGSSP4595_RS12695 or CGSSP4595_RS04295).
- proton + O2 + hydrogenphosphate + Pyruvate -> Acetyl phosphate + Carbon dioxide + Hydrogen peroxide in the cytosol. pyruvate oxidase (EC 1.2.3.3), encoded by CGSSP4595_RS06295.
- L-lactate + Ubiquinone-8 -> Pyruvate + Ubiquinol-8 in the cytosol. L-Lactate dehydrogenase (ubiquinone) (EC 1.1.2.3), encoded by CGSSP4595_RS08530.
- L-lactate + Menaquinone 8 -> Menaquinol 8 + Pyruvate in the cytosol. L-Lactate dehydrogenase (menaquinone) (EC 1.1.2.3), encoded by CGSSP4595_RS08530.
- proton + Oxaloacetate + hydrogenphosphate <-> Carbon dioxide + Water + Phosphoenolpyruvate in the cytosol. phosphoenolpyruvate carboxylase, reversible (EC 4.1.1.31), encoded by CGSSP4595_RS07940.
- glycerone + Phosphoenolpyruvate -> Dihydroxyacetone phosphate + Pyruvate in the cytosol. Dihydroxyacetone phosphotransferase (EC 2.7.1.121), encoded by CGSSP4595_RS08345 or CGSSP4595_RS08345.
- Water + (R)-S-lactoylglutathionate(1-) -> Reduced glutathione + proton + D-lactate in the cytosol. Hydroxyacylglutathione Hydrolase (EC 3.1.2.6), encoded by CGSSP4595_RS11005.
- Reduced glutathione + methylglyoxal -> (R)-S-lactoylglutathionate(1-) in the cytosol. Lactoylglutathione Lyase (EC 4.4.1.5), encoded by CGSSP4595_RS07425.

Subsystem: Pyruvate metabolism